Methionine Metabolism in Methanothrix soehngenii
Subsystem of Methanosaeta_concilii_constrained_20150305.1_ADP_reaction_Biomass_ATP_ECHH_removed (SystemsBioinformatics/pub-data), a genome-scale metabolic model of Methanothrix soehngenii. It holds 6 reactions and 6 genes.
The model file names no subsystems; reactions are grouped by the subsystem or pathway that their identifiers have in BiGG, VMH, KEGG or MetaCyc, so a group may be only a fragment of its pathway.

1. L-methionine-R-sulfoxide reductase, EC 1.8.4.14
   Reduced thioredoxin + L-methionine-R-sulfoxide -> H2O + Oxidized thioredoxin + L-Methionine  (cytosol)
   Genes: Rv2674

2. methionine adenosyltransferase, EC 2.5.1.6
   H2O + L-Methionine + ATP -> Diphosphate + Phosphate + S-Adenosyl-L-methionine  (cytosol)
   Genes: SA1608

3. homocysteine S-methyltransferase, EC 2.1.1.10
   L-Homocysteine + S-Adenosyl-L-methionine -> H+ + L-Methionine + S-Adenosyl-L-homocysteine  (cytosol)
   Genes: SA0345

4. diphthine synthase, EC 2.1.1.98
   2-(3-Carboxy-3-aminopropyl)-L-histidine + S-Adenosyl-L-methionine -> H+ + 2-[3-Carboxy-3-(methylammonio)propyl]-L-histidine + S-Adenosyl-L-homocysteine  (cytosol)
   Genes: Mbar_A2900

5. methionine synthase, EC 2.1.1.13
   5-Methyltetrahydrofolate + L-Homocysteine -> H+ + L-Methionine + 5,6,7,8-Tetrahydrofolate  (cytosol)
   Genes: (SA0344) and (SA0345)

6. L-methionine-S-oxide reductase, EC 1.8.4.5
   L-Methionine Sulfoxide + Reduced thioredoxin -> H2O + Oxidized thioredoxin + L-Methionine  (cytosol)
   Genes: Rv0137c

Genes: SA0345, Rv2674, SA0344, Mbar_A2900, Rv0137c, SA1608